Folate metabolism in Prevotella micans DSM 21469 JCM 16134
Subsystem of AGORA2 Prevotella micans DSM 21469 JCM 16134, a genome-scale metabolic model of Prevotella micans DSM 21469 JCM 16134, version 2.01. It holds 20 reactions and 13 genes.
Reactions are grouped by the subsystem they have in other AGORA2 strains.

1. 4-amino-4-deoxychorismate synthase (ADCS), EC 2.6.1.85
   chorismate + L-glutamine → 4-amino-4-deoxychorismate + L-glutamate  (cytoplasm)
   Genes: JCM16134_RS10110 or JCM16134_RS10110 or JCM16134_RS07175

2. 4-aminobenzoate synthase (ADCL), EC 4.1.3.38
   4-amino-4-deoxychorismate → 4-Aminobenzoate + H+ + Pyruvate  (cytoplasm)
   Genes: JCM16134_RS07170

3. dihydropteroate synthase (DHPS), EC 2.5.1.15
   2-Amino-4-hydroxy-6-hydroxymethyl-7,8-dihydropteridine + 4-Aminobenzoate → Dihydropteroate + H2O  (cytoplasm)
   Genes: JCM16134_RS02470

4. dihydrofolate synthase (DHFS), EC 6.3.2.12
   ATP + Dihydropteroate + L-glutamate → ADP + 7,8-Dihydrofolate + H+ + phosphate  (cytoplasm)
   Genes: JCM16134_RS06210 and JCM16134_RS06210

5. dihydropteroate synthase (FOLD3), EC 2.5.1.15
   2-Amino-4-hydroxy-6-hydroxymethyl-7,8-dihydropteridine diphosphate + 4-Aminobenzoate → Dihydropteroate + Diphosphate  (cytoplasm)
   Genes: JCM16134_RS02470

6. Folylpolyglutamate Synthetase (10Fthf) (FPGS7), EC 6.3.2.17
   10-Formyltetrahydrofolate + ATP + 4 L-glutamate → 10-formyltetrahydrofolate-[Glu](5) + ADP + 3 H2O + H+ + phosphate  (cytoplasm)
   Genes: JCM16134_RS06210 and JCM16134_RS06210

7. TetrahydrofolateL-glutamate gamma-ligase (ADP-forming) (FPGS_tm), EC 6.3.2.17
   ATP + L-glutamate + 5,6,7,8-Tetrahydrofolate → ADP + H+ + phosphate + Tetrahydrofolyl-[Glu](2)  (cytoplasm)
   Genes: JCM16134_RS06210 and JCM16134_RS06210

8. alkaline phosphatase (Dihydroneopterin) (AKP1), EC 3.1.3.1
   7,8-dihydroneopterin 3-triphosphate(4-) + 3 H2O → Dihydroneopterin + 2 H+ + 3 phosphate  (cytoplasm)
   Genes: JCM16134_RS03880 or JCM16134_RS12885

9. dihydroneopterin aldolase (DHNPA), EC 4.1.2.25
   Dihydroneopterin → 2-Amino-4-hydroxy-6-hydroxymethyl-7,8-dihydropteridine + glycolaldehyde  (cytoplasm)
   Genes: JCM16134_RS04240

10. 2-amino-4-hydroxy-6-hydroxymethyldihydropteridine diphosphokinase (HPPK), EC 2.7.6.3
   2-Amino-4-hydroxy-6-hydroxymethyl-7,8-dihydropteridine + ATP → 2-Amino-4-hydroxy-6-hydroxymethyl-7,8-dihydropteridine diphosphate + AMP + H+  (cytoplasm)
   Genes: JCM16134_RS04595

11. tetrahydrofolate NADP oxidoreductase, reversed (FOLRrev), EC 1.5.1.3
   Folate + H+ + 2 NADPH → 2 NADP+ + 5,6,7,8-Tetrahydrofolate  (cytoplasm)

12. Formate-Tetrahydrofolate Ligase (FTHFL), EC 6.3.2.17
   ATP + Formate + 5,6,7,8-Tetrahydrofolate → 10-Formyltetrahydrofolate + ADP + phosphate  (cytoplasm)
   Genes: JCM16134_RS10165

13. Methenyltetrahydrofolate Cyclohydrolase (MTHFC), EC 3.5.4.9
   H2O + 5,10-Methenyltetrahydrofolate ⇌ 10-Formyltetrahydrofolate + H+  (cytoplasm)
   Genes: JCM16134_RS10165 or (JCM16134_RS08890 and JCM16134_RS08890)

14. 5-Formethyltetrahydrofolate Cyclo-Ligase (FTHFCL), EC 6.3.3.2
   5-formyltetrahydrofolate(2-) + ATP → ADP + 5,10-Methenyltetrahydrofolate + phosphate  (cytoplasm)
   Genes: JCM16134_RS08245

15. Methylenetetrahydrofolate Dehydrogenase (NADP) (MTHFD), EC 1.5.1.5
   5,10-Methylenetetrahydrofolate + NADP+ ⇌ 5,10-Methenyltetrahydrofolate + NADPH  (cytoplasm)
   Genes: JCM16134_RS08890 and JCM16134_RS08890

16. methylenetetrahydrofolate reductase NADPH2 (METFR), EC 1.5.1.20
   5-Methyltetrahydrofolate + NADP+ ⇌ 2 H+ + 5,10-Methylenetetrahydrofolate + NADPH  (cytoplasm)

17. GTP 7, 8-8, 9-Dihydrolase (r0120), EC 3.5.4.16
   GTP + H2O → Formamidopyrimidine nucleoside triphosphate  (cytoplasm)
   Genes: JCM16134_RS00485

18. Formamidopyrimidine Nucleoside Triphosphate 7, 8-8, 9-Dihydrolase (r0775), EC 3.5.4.16
   Formamidopyrimidine nucleoside triphosphate + H2O → 2,5-Diaminopyrimidine nucleoside triphosphate + Formate + H+  (cytoplasm)
   Genes: JCM16134_RS00485

19. GTP 7, 8-8, 9-Dihydrolase (r0777), EC 3.5.4.16
   2,5-Diaminopyrimidine nucleoside triphosphate → 2,5-Diamino-6-(5-triphosphoryl-3,4-trihydroxy-2-oxopentyl)- amino-4-oxopyrimidine  (cytoplasm)
   Genes: JCM16134_RS00485

20. 2-Amino-4-Hydroxy-6- (Erythro-1, 2, 3-Trihydroxypropyl) Dihydropteridine Triphosphate 7, 8-8, 9-Dihydrolase (r0708), EC 3.5.4.16
   7,8-dihydroneopterin 3-triphosphate(4-) + H2O → 2,5-Diamino-6-(5-triphosphoryl-3,4-trihydroxy-2-oxopentyl)- amino-4-oxopyrimidine  (cytoplasm)
   Genes: JCM16134_RS00485